# Nitrogen cycle - Allomeiothermus silvanus
KEGG pathway msv01310
Organism: Allomeiothermus silvanus (Prokaryotes > Bacteria > Deinococcota > Allomeiothermus)
The steps and any description are KEGG's general ones. This genome's genes are matched to them by orthology.
Class: Pathway map

Dissimilatory nitrate reduction, nitrate => ammonia (module M00530, complete in this genome):
Step 1: Nitrate => Nitrite. Nitrite + Acceptor + H2O <=> Nitrate + Reduced acceptor (R00798, EC 1.7.99.-). Catalysed by nitrate reductase / nitrite oxidoreductase, alpha subunit: Mesil_0250; nitrate reductase / nitrite oxidoreductase, beta subunit: Mesil_0249; nitrate reductase gamma subunit: Mesil_0247. Alternatively: Nitrate + Hydroquinone <=> Nitrite + Quinone + H2O (R09497, EC 1.7.5.1). Catalysed by nitrate reductase / nitrite oxidoreductase, alpha subunit: Mesil_0250; nitrate reductase / nitrite oxidoreductase, beta subunit: Mesil_0249; nitrate reductase gamma subunit: Mesil_0247.
Step 2: Nitrite => Ammonia. Ammonia + 2 H2O + 6 Ferricytochrome c <=> Nitrite + 6 Ferrocytochrome c + 6 H+ (R05712, EC 1.7.2.2). Catalysed by nitrite reductase (cytochrome c-552): Nitrite reductase (cytochrome (Mesil_1980); cytochrome c nitrite reductase small subunit: Mesil_1979.

Modules complete in this genome:
* Dissimilatory nitrate reduction, nitrate => ammonia (M00530)
